One subsystem of AGORA2 Salmonella enterica subsp enterica serovar Enteritidis str CDC 2010K 1747, a genome-scale metabolic model of Salmonella enterica subsp enterica serovar Enteritidis str CDC 2010K 1747, version 2.01: 75 reactions and 42 genes.

reaction | equation | compartment | EC | gene rule | PMID
2,3-Cyclic UMP 3-nucleotidohydrolase | 2,3-cyclic UMP(1-) + H2O => 3-UMP(2-) + H+ | cytosol | 3.1.4.16 | SEEE1747_RS42315 | -
2,3-Cyclic CMP 3-nucleotidohydrolase | 2,3-Cyclic CMP + H2O => 3-cmp + H+ | cytosol | 3.1.4.16 | SEEE1747_RS42315 | -
2,3-Cyclic AMP 3-nucleotidohydrolase | 2,3-Cyclic AMP + H2O => 3-AMP(2-) + H+ | cytosol | 3.1.4.16 | SEEE1747_RS42315 | -
2,3-Cyclic GMP 3-nucleotidohydrolase | 2,3-Cyclic GMP + H2O => 3-GMP + H+ | cytosol | 3.1.4.16 | SEEE1747_RS42315 | -
Adenylate Kinase | AMP + ATP <=> 2 ADP | cytosol | 2.7.4.3 | 885387.3.1285_17.peg | -
adenylate kinase (Inorganic triphosphate) | AMP + triphosphate(5-) <=> ADP + Diphosphate | cytosol | 2.7.4.3 | SEEE1747_RS30175 | -
Adentylate Kinase (GTP) | AMP + GTP <=> ADP + GDP | cytosol | 2.7.4.10, 2.7.4.4 | 885387.3.1285_17.peg | -
Adenylate Cyclase | ATP => 3,5-cyclic AMP(1-) + Diphosphate | cytosol | 4.6.1.1 | (SEEE1747_RS26785 or SEEE1747_RS45605) or (SEEE1747_RS26785 or SEEE1747_RS45605) | -
ADPribose Diphosphatase | ADPribose + H2O => AMP + 2 H+ + alpha-D-Ribose 5-phosphate | cytosol | 3.6.1.13 | SEEE1747_RS45525 | -
AMP nucleosidase | AMP + H2O => Adenine + alpha-D-Ribose 5-phosphate | cytosol | 3.2.2.4 | SEEE1747_RS28170 | -
Purine-Nucleoside Phosphorylase (Adenosine) | Adenosine + phosphate <=> Adenine + alpha-D-Ribose 1-phosphate | cytosol | 2.4.2.1 | SEEE1747_RS25250 or SEEE1747_RS42685 | -
Purine-Nucleoside Phosphorylase (Xanthosine) | phosphate + xanthosine <=> alpha-D-Ribose 1-phosphate + Xanthine | cytosol | 2.4.2.-, 2.4.2.1 | SEEE1747_RS25250 or SEEE1747_RS42685 | -
Ap4A hydrolase | P(1),P(4)-bis(5-adenosyl) tetraphosphate(4-) + H2O => 2 ADP + 2 H+ | cytosol | 3.6.1.41 | SEEE1747_RS27820 | -
3, 5-Bisphosphate Nucleotidase | H2O + adenosine 3,5-bismonophosphate(4-) => AMP + phosphate | cytosol | 3.1.3.7, 3.1.3.97 | SEEE1747_RS42320 | -
ATPcytidine 5-Phosphotransferase | ATP + Cytidine => ADP + CMP + H+ | cytosol | 2.7.1.213, 2.7.1.48 | SEEE1747_RS28745 | -
cytidine kinase (GTP) | Cytidine + GTP => CMP + GDP + H+ | cytosol | 2.7.1.213, 2.7.1.48 | SEEE1747_RS28745 | -
Cytidylate Kinase (CMP) | ATP + CMP <=> ADP + CDP | cytosol | 2.7.4.14, 2.7.4.25 | SEEE1747_RS33545 | -
adenylate kinase (CTP) | AMP + CTP <=> ADP + CDP | cytosol | - | 885387.3.1285_17.peg | -
Nucleoside-Diphosphate Kinase (ATP:CDP) | ATP + CDP <=> ADP + CTP | cytosol | 2.7.4.6 | SEEE1747_RS43280 | -
dCTP deaminase | CTP + H2O + H+ => Ammonium + UTP | cytosol | 3.5.4.13 | SEEE1747_RS28740 | -
CTP Synthase (NH3) | ATP + Ammonium + UTP => ADP + CTP + 2 H+ + phosphate | cytosol | 6.3.4.2 | SEEE1747_RS44335 | -
ribonucleoside-triphosphate reductase (CTP) | CTP + Reduced thioredoxin => dCTP + H2O + Oxidized thioredoxin | cytosol | 1.17.4.2 | SEEE1747_RS42460 | -
adenylate kinase (dCTP) | AMP + dCTP <=> ADP + dCDP | cytosol | - | 885387.3.1285_17.peg | -
Cytidylate Kinase (dCMP) | ATP + dCMP <=> ADP + dCDP | cytosol | 2.7.4.13, 2.7.4.14, 2.7.4.25 | SEEE1747_RS33545 | -
Nucleoside-Diphosphate Kinase (ATP:dCDP) | ATP + dCDP <=> ADP + dCTP | cytosol | 2.7.4.6 | SEEE1747_RS43280 | -
dCTP deaminase | dCTP + H2O + H+ => dUTP + Ammonium | cytosol | 3.5.4.13 | SEEE1747_RS28740 | -
adenylate kinase (dUTP) | AMP + dUTP <=> ADP + dUDP | cytosol | - | 885387.3.1285_17.peg | -
Nucleoside-Diphosphate Kinase (ATP:dUDP) | ATP + dUDP <=> ADP + dUTP | cytosol | 2.7.4.6 | SEEE1747_RS43280 | -
UTPcytidine 5-phosphotransferase | Cytidine + UTP => CMP + H+ + UDP | cytosol | 2.7.1.48 | SEEE1747_RS28745 | -
Nucleoside-Diphosphate Kinase (ATP:UDP) | ATP + UDP <=> ADP + UTP | cytosol | 2.7.4.6 | 885387.3.4110_16.peg | -
ribonucleoside-triphosphate reductase (UTP) | Reduced thioredoxin + UTP => dUTP + H2O + Oxidized thioredoxin | cytosol | 1.17.4.2 | SEEE1747_RS42460 | -
Uridine triphosphate:AMP phosphotransferase | AMP + UTP <=> ADP + UDP | cytosol | 2.7.4.10 | 885387.3.1285_17.peg | -
Ribonucleoside-Diphosphate Reductase (CDP) | CDP + Reduced thioredoxin => dCDP + H2O + Oxidized thioredoxin | cytosol | 1.17.4.1 | SEEE1747_RS32605 or (SEEE1747_RS41245 and SEEE1747_RS41250 and SEEE1747_RS41240) or SEEE1747_RS32610 | -
Deoxyguanylate Kinase (dGMP:ATP) | ATP + dGMP <=> ADP + dGDP | cytosol | 2.7.4.12, 2.7.4.13, 2.7.4.8 | SEEE1747_RS31545 | -
adenylate kinase (dGTP) | AMP + dGTP <=> ADP + dGDP | cytosol | - | 885387.3.1285_17.peg | -
Nucleoside-Diphosphate Kinase (ATP:dGDP) | ATP + dGDP <=> ADP + dGTP | cytosol | 2.7.4.6 | SEEE1747_RS43280 | -
Deoxyuridine Kinase (ATP:Deoxyuridine) | ATP + Deoxyuridine => ADP + dUMP + H+ | cytosol | 2.7.1.145, 2.7.1.21 | SEEE1747_RS35485 | -
Thymidylate Synthase | dUMP + 5,10-Methylenetetrahydrofolate => 7,8-Dihydrofolate + dTMP | cytosol | 2.1.1.45 | 885387.3.4392_20.peg | -
DTMP Kinase | ATP + dTMP => ADP + dTDP | cytosol | 2.7.4.12, 2.7.4.13, 2.7.4.9 | SEEE1747_RS38300 | -
adenylate kinase (dTTP) | AMP + dTTP <=> ADP + dTDP | cytosol | - | 885387.3.1285_17.peg | -
Nucleoside-Diphosphate Kinase (ATP:dTDP) | ATP + dTDP <=> ADP + dTTP | cytosol | 2.7.4.6 | SEEE1747_RS43280 | -
Deoxyuridine Phosphorylase | Deoxyuridine + phosphate <=> 2-Deoxy-D-ribose 1-phosphate + uracil | cytosol | 2.4.2.1, 2.4.2.2, 2.4.2.3, 2.4.2.4 | SEEE1747_RS25250 | -
guanosine-5-triphosphate,3-diphosphate diphosphatase | Guanosine 3-diphosphate 5-triphosphate + H2O => H+ + phosphate + Guanosine 3,5-bis(diphosphate) | cytosol | 3.6.1.40 | SEEE1747_RS26910 | -
guanosine-3,5-bis(diphosphate) 3-diphosphatase | H2O + Guanosine 3,5-bis(diphosphate) => GDP + Diphosphate | cytosol | 3.1.7.2 | SEEE1747_RS44380 or SEEE1747_RS31535 | -
Inosine hydrolase | H2O + Inosine => Hypoxanthine + D-ribose | cytosol | 3.2.2.8 | SEEE1747_RS25635 | -
Nucleoside-Diphosphate Kinase (ATP:GDP) | ATP + GDP <=> ADP + GTP | cytosol | 2.7.4.6 | SEEE1747_RS43280 | -
5-Nucleotidase (dAMP) | dAMP(2-) + H2O => 2-deoxyadenosine + phosphate | cytosol | 3.1.3.5, 3.1.3.89 | SEEE1747_RS25540 or SEEE1747_RS26025 | -
Deoxyadenosine Deaminase | 2-deoxyadenosine + H2O + H+ => Deoxyinosine + Ammonium | cytosol | 3.5.4.4 | SEEE1747_RS36995 | -
5-Nucleotidase (AMP) | AMP + H2O => Adenosine + phosphate | cytosol | 3.1.3.5 | SEEE1747_RS26025 or SEEE1747_RS25540 | -
5-Nucleotidase (dGMP) | dGMP + H2O => Deoxyguanosine + phosphate | cytosol | 3.1.3.5, 3.1.3.89 | SEEE1747_RS25540 or SEEE1747_RS26025 | -
Ribonucleoside-Diphosphate Reductase (ADP) | ADP + Reduced thioredoxin => dADP + H2O + Oxidized thioredoxin | cytosol | 1.17.4.1 | SEEE1747_RS32605 or (SEEE1747_RS41250 and SEEE1747_RS41240 and SEEE1747_RS41245) or SEEE1747_RS32610 | -
adenylate kinase (dATP) | AMP + dATP <=> ADP + dADP | cytosol | - | 885387.3.1285_17.peg | -
guanylate kinase (GMPdATP) | dATP + GMP <=> dADP + GDP | cytosol | 2.7.4.8 | SEEE1747_RS31545 | -
Nucleoside-Diphosphate Kinase (ATP:dADP) | ATP + dADP <=> ADP + dATP | cytosol | 2.7.4.6 | SEEE1747_RS43280 | -
ATP:AMP Phosphotransferase Ec:2.7.4.11 | ATP + dAMP(2-) <=> ADP + dADP | cytosol | 2.7.4.11 | SEEE1747_RS30175 | -
Ribonucleoside-Diphosphate Reductase (GDP) | GDP + Reduced thioredoxin => dGDP + H2O + Oxidized thioredoxin | cytosol | 1.17.4.1 | SEEE1747_RS32605 or (SEEE1747_RS41250 and SEEE1747_RS41240 and SEEE1747_RS41245) or SEEE1747_RS32610 | -
Ribonucleoside-Diphosphate Reductase (UDP) | Reduced thioredoxin + UDP => dUDP + H2O + Oxidized thioredoxin | cytosol | 1.17.4.1 | SEEE1747_RS32605 or (SEEE1747_RS41245 and SEEE1747_RS41250 and SEEE1747_RS41240) or SEEE1747_RS32610 | -
ribonucleoside-triphosphate reductase (ATP) | ATP + Reduced thioredoxin => dATP + H2O + Oxidized thioredoxin | cytosol | 1.17.4.2 | SEEE1747_RS42460 | -
ribonucleoside-triphosphate reductase (GTP) | GTP + Reduced thioredoxin => dGTP + H2O + Oxidized thioredoxin | cytosol | 1.17.4.2 | SEEE1747_RS42460 | -
Sulfate Adenylyltransferase | ATP + H+ + sulfate => 5-adenylyl sulfate(2-) + Diphosphate | cytosol | 2.7.7.4 | 885387.3.4314_9.peg or 885387.3.4315_10.peg | -
Adenylyl-Sulfate Kinase | 5-adenylyl sulfate(2-) + ATP => ADP + H+ + Phosphoadenosine phosphosulfate | cytosol | 2.7.1.25 | 885387.3.4313.peg | -
Thymidine Kinase (ATP:Thymidine) | ATP + Thymidine => ADP + dTMP + H+ | cytosol | 2.7.1.145, 2.7.1.21 | SEEE1747_RS35485 | -
uridylate kinase (UMP) | ATP + UMP => ADP + UDP | cytosol | 2.7.4.22 | - | -
Adenylosuccinate Synthase | L-aspartate + GTP + IMP => N6-(1,2-Dicarboxyethyl)-AMP + GDP + 2 H+ + phosphate | cytosol | 6.3.4.4 | 885387.3.3863.peg | -
ITPcytidine 5-phosphotransferase | Cytidine + ITP(3-) => CMP + H+ + IDP(3-) | cytosol | 2.7.4.14 | SEEE1747_RS33545 | -
Nucleoside-Diphosphate Kinase (ATP:IDP) | ATP + IDP(3-) <=> ADP + ITP(3-) | cytosol | 2.7.4.6 | SEEE1747_RS43280 | -
Guanylate Kinase (GMP:ATP) | ATP + GMP <=> ADP + GDP | cytosol | 2.7.4.8 | SEEE1747_RS31545 | -
GMP Reductase | GMP + 2 H+ + NADPH => IMP + NADP+ + Ammonium | cytosol | 1.7.1.7 | 885387.3.722.peg | -
IMP Dehydrogenase | H2O + IMP + NAD+ => H+ + NADH + Xanthosine 5-phosphate | cytosol | 1.1.1.205 | 885387.3.4080_19.peg | -
GMP Synthase | ATP + L-glutamine + H2O + Xanthosine 5-phosphate => AMP + L-glutamate + GMP + 2 H+ + Diphosphate | cytosol | 6.3.5.2 | 885387.3.4081_17.peg | -
5-Nucleotidase (GMP) | GMP + H2O => Guanosine + phosphate | cytosol | 3.1.3.5 | SEEE1747_RS25540 or SEEE1747_RS26025 | -
Guanosine ribohydrolase | Guanosine + H2O => Guanine + D-ribose | cytosol | 3.2.2.1 | SEEE1747_RS25635 | -
guanosine kinase | ATP + Guanosine => ADP + GMP + H+ | cytosol | 2.7.1.73 | SEEE1747_RS30160 | -
5-Nucleotidase (XMP) | H2O + Xanthosine 5-phosphate => phosphate + xanthosine | cytosol | 3.1.3.5 | SEEE1747_RS26025 or SEEE1747_RS25540 | -
Xanthosine hydrolase | H2O + xanthosine => D-ribose + Xanthine | cytosol | 3.2.2.8 | SEEE1747_RS25635 | -

Genes: SEEE1747_RS42315, 885387.3.1285_17.peg, SEEE1747_RS30175, SEEE1747_RS26785, SEEE1747_RS45605, SEEE1747_RS45525, 885387.3.4313.peg, 885387.3.3863.peg, SEEE1747_RS28170, SEEE1747_RS27820, SEEE1747_RS42320, SEEE1747_RS44335, SEEE1747_RS28745, SEEE1747_RS33545, SEEE1747_RS36995, SEEE1747_RS28740, SEEE1747_RS31545, SEEE1747_RS38300, SEEE1747_RS35485, SEEE1747_RS25250, 885387.3.722.peg, 885387.3.4081_17.peg, SEEE1747_RS25635, SEEE1747_RS30160, SEEE1747_RS26910, 885387.3.4080_19.peg, SEEE1747_RS43280, 885387.3.4110_16.peg, SEEE1747_RS26025, SEEE1747_RS25540, SEEE1747_RS44380, SEEE1747_RS31535, SEEE1747_RS42685, SEEE1747_RS32605, SEEE1747_RS41250, SEEE1747_RS41240, SEEE1747_RS41245, SEEE1747_RS32610, SEEE1747_RS42460, 885387.3.4314_9.peg, 885387.3.4315_10.peg, 885387.3.4392_20.peg

Subsystem: Nucleotide interconversion